Model Exported from COBRA Toolbox (ashi198/GSMM_internship): Cell wall biosynthesis
Organism: an organism or community that the file does not name
27 reactions and 18 genes.

1. R07384 (CDPEAS)
   CMP + 2 proton + Plasmenylethanolamine <-> 1-Alkenyl-2-acylglycerol + CDP-ethanolamine(1-)  (cytoplasm)
   Genes: fig|6666666.1014822.peg.1563

2. CDP-glycerol polyglycerophosphate glycerophosphotransferase (CDPGLYCGPT)
   N-Acetyl-beta-D-mannosaminyl-1,4-N-acetyl-D- glucosaminyldiphosphoundecaprenol + 45 CDPglycerol <-> 45 CMP + 45 proton + Prenol-45n teichoic acid  (cytoplasm)
   Genes: fig|6666666.1014822.peg.1094 and unknown gene

3. Ethanolamine ammonia-lyase (ETHAAL), EC 4.3.1.7
   Ethanolamine -> Acetaldehyde + Ammonium  (cytoplasm)
   Genes: fig|6666666.1014822.peg.4577

4. glucosamine-1-phosphate N-acetyltransferase (G1PACT), EC 2.3.1.157, 2.3.1.4
   Acetyl-CoA + D-Glucosamine 1-phosphate -> N-Acetyl-D-glucosamine 1-phosphate + Coenzyme A + proton  (cytoplasm)
   Genes: (fig|6666666.1014822.peg.1731 and fig) or 6666666.1014822.peg.1731

5. glutamine synthetase (uaaAgld) (GLNSP1), EC 6.3.1.2
   ATP + Ammonium + Undecaprenyl-diphospho-N-acetylmuramoyl-(N-acetylglucosamine)-L-alanyl-D-glutamyl-L-lysyl-D-alanyl-D-alanine -> ADP + proton + hydrogenphosphate + Undecaprenyl-diphospho-N-acetylmuramoyl-(N-acetylglucosamine)-L-alanyl-D-glutaminyl-L-lysyl-D-alanyl-D-alanine  (cytoplasm)
   Genes: fig|6666666.1014822.peg.1035

6. Hexadecanoyl(palmitoyl)-glycerol-3-phosphate O-acyltransferase (HDG3PACT)
   Glycerol 3-phosphate + fa6coa,Iso-C16:0 CoA Isohexadecanoyl-CoA <-> 1-hexadecanoyl-sn-glycerol 3-phosphate + Coenzyme A  (cytoplasm)
   Genes: fig|6666666.1014822.peg.1943 or fig|6666666.1014822.peg.1942

7. dTDP-4-oxo-2,6-dideoxy-D-glucose 3,5-epimerase (ODDOGE)
   dTDP-4-oxo-2,6-dideoxy-D-glucose <-> dTDP-4-oxo-2,6-dideoxy-L-mannose  (cytoplasm)
   Genes: fig|6666666.1014822.peg.1133

8. dTDP-4-oxo-2,6-dideoxy-L-glucose epimerase (ODOGE)
   dTDP-4-oxo-2,6-dideoxy-alpha-D-glucose <-> dTDP-4-oxo-2,6-dideoxy-L-glucose  (cytoplasm)
   Genes: fig|6666666.1014822.peg.1133

9. phosphoglucosamine mutase (PGAMT), EC 5.4.2.10
   D-Glucosamine 1-phosphate <-> D-Glucosamine 6-phosphate  (cytoplasm)
   Genes: fig|6666666.1014822.peg.2198

10. Stearoyl-glycerol-3-phosphate O-acyltransferase (SGAT)
   Glycerol 3-phosphate + Stearoyl-CoA (n-C18:0CoA) -> 1-octadecanoyl-sn-glycerol 3-phosphate + Coenzyme A  (cytoplasm)
   Genes: fig|6666666.1014822.peg.1942 or fig|6666666.1014822.peg.1943

11. Tetradecanoyl-CoA(myristoyl)-glycerol-3-phosphate O-acyltransferase (TDG3PACT)
   Glycerol 3-phosphate + Tetradecanoyl-CoA (n-C14:0CoA) <-> 1-tetradecanoyl-sn-glycerol 3-phosphate + Coenzyme A  (cytoplasm)
   Genes: fig|6666666.1014822.peg.1943 or fig|6666666.1014822.peg.1942

12. DTDP-4-Dehydrorhamnose 3, 5-Epimerase (TDPDRE), EC 5.1.3.13
   dTDP-4-dehydro-6-deoxy-alpha-D-glucose(2-) -> dTDP-4-dehydro-6-deoxy-L-mannose(2-)  (cytoplasm)

13. UDP-N-acetylenolpyruvoylglucosamine reductase (UAPGR), EC 1.3.1.98
   proton + Nicotinamide adenine dinucleotide phosphate - reduced + UDP-N-acetyl-3-O-(1-carboxyvinyl)-D-glucosamine -> Nicotinamide adenine dinucleotide phosphate + UDP-N-acetylmuramate  (cytoplasm)
   Genes: fig|6666666.1014822.peg.3

14. UDP-N-acetylmuramoyl-L-alanine synthetase (UAMAS), EC 6.3.2.8
   L-alanine + ATP + UDP-N-acetylmuramate -> ADP + proton + hydrogenphosphate + UDP-N-acetylmuramoyl-L-alanine  (cytoplasm)

15. UDP-N-acetylmuramoyl-L-alanyl-D-glutamate synthetase (UAMAGS), EC 6.3.2.9
   ATP + D-Glutamate + UDP-N-acetylmuramoyl-L-alanine -> ADP + proton + hydrogenphosphate + UDP-N-acetylmuramoyl-L-alanyl-D-glutamate  (cytoplasm)

16. UDP-N-acetylmuramoyl-L-alanyl-D-glutamate:L-lysine ligase (AMAGLL)
   ATP + L-lysine + UDP-N-acetylmuramoyl-L-alanyl-D-glutamate <-> ADP + proton + hydrogenphosphate + UDP-N-acetylmuramoyl-L-alanyl-alpha-D-glutamyl-L-lysine  (cytoplasm)
   Genes: fig|6666666.1014822.peg.2069

17. UDP-N-acetylmuramoyl-L-alanyl-D-glutamyl-meso-2,6-diaminopimelate synthetase (UAAGDS), EC 6.3.2.13
   meso-2,6-Diaminoheptanedioate + ATP + UDP-N-acetylmuramoyl-L-alanyl-D-glutamate -> ADP + proton + hydrogenphosphate + UDP-N-acetylmuramoyl-L-alanyl-D-gamma-glutamyl-meso-2,6-diaminopimelate  (cytoplasm)

18. UDP-N-acetylmuramoyl-L-alanyl-D-glutamyl-meso-2,6-diaminopimeloyl-D-alanyl-D-alanine synthetase (UGMDDS), EC 6.3.2.10
   D-Alanyl-D-alanine + ATP + UDP-N-acetylmuramoyl-L-alanyl-D-gamma-glutamyl-meso-2,6-diaminopimelate -> ADP + proton + hydrogenphosphate + UDP-N-acetylmuramoyl-L-alanyl-D-glutamyl-meso-2,6-diaminopimeloyl-D-alanyl-D-alanine  (cytoplasm)

19. phospho-N-acetylmuramoyl-pentapeptide-transferase (meso-2,6-diaminopimelate) (PAPPT3), EC 2.7.8.13
   Undecaprenyl phosphate + UDP-N-acetylmuramoyl-L-alanyl-D-glutamyl-meso-2,6-diaminopimeloyl-D-alanyl-D-alanine -> Undecaprenyl-diphospho-N-acetylmuramoyl-L-alanyl-D-glutamyl-meso-2,6-diaminopimeloyl-D-alanyl-D-alanine + UMP  (cytoplasm)
   Genes: fig|6666666.1014822.peg.1563

20. UDP-N-acetylglucosamine-N-acetylmuramyl-(pentapeptide)pyrophosphoryl-undecaprenol N-acetylglucosamine transferase (UAGPT3), EC 2.4.1.227
   UDP-N-acetyl-alpha-D-glucosamine(2-) + Undecaprenyl-diphospho-N-acetylmuramoyl-L-alanyl-D-glutamyl-meso-2,6-diaminopimeloyl-D-alanyl-D-alanine -> proton + Undecaprenyl-diphospho-N-acetylmuramoyl-(N-acetylglucosamine)-L-ala-D-glu-meso-2,6-diaminopimeloyl-D-ala-D-ala + UDP  (cytoplasm)
   Genes: fig|6666666.1014822.peg.1560

21. glutamine synthetase (uaagmda) (GLNSP3), EC 6.3.1.2
   ATP + Ammonium + Undecaprenyl-diphospho-N-acetylmuramoyl-(N-acetylglucosamine)-L-ala-D-glu-meso-2,6-diaminopimeloyl-D-ala-D-ala -> ADP + proton + hydrogenphosphate + Undecaprenyl-diphospho-N-acetylmuramoyl-(N-acetylglucosamine)-L-alanyl-D-glutaminyl-meso-2,6-diaminopimeloyl-D-alanyl-D-alanine  (cytoplasm)
   Genes: fig|6666666.1014822.peg.1035

22. Peptidoglycan subunit synthesis (PEPGLY)
   Peptidoglycan polymer (n-1 subunits) + proton + Undecaprenyl-diphospho-N-acetylmuramoyl-(N-acetylglucosamine)-L-ala-D-glu-meso-2,6-diaminopimeloyl-D-ala-D-ala -> Peptidoglycan polymer (n subunits) + Carbon dioxide + Undecaprenyl diphosphate  (cytoplasm)
   Genes: fig|6666666.1014822.peg.2161 or fig|6666666.1014822.peg.98

23. undecaprenyl-diphosphatase (UDCPDP)
   Water + Undecaprenyl diphosphate -> proton + hydrogenphosphate + Undecaprenyl phosphate  (cytoplasm)
   Genes: fig|6666666.1014822.peg.1604

24. phospho-N-acetylmuramoyl-pentapeptide-transferase (gamma-glutamate) (PAPPT2), EC 2.7.8.13
   UDP-N-acetylmuramoyl-L-alanyl-gamma-D-glutamyl-L-lysyl-D-alanyl-D-alanine + Undecaprenyl phosphate -> Undecaprenyl-diphospho-N-acetylmuramoyl-L-alanyl-gamma-D-glutamyl-L-lysyl-D-alanyl-D-alanine + UMP  (cytoplasm)
   Genes: fig|6666666.1014822.peg.1563

25. UDP-N-acetylglucosamine-N-acetylmuramyl-(pentapeptide)pyrophosphoryl-undecaprenol N-acetylglucosamine transferase (UAGPT2), EC 2.4.1.227
   Undecaprenyl-diphospho-N-acetylmuramoyl-L-alanyl-gamma-D-glutamyl-L-lysyl-D-alanyl-D-alanine + UDP-N-acetyl-alpha-D-glucosamine(2-) -> proton + Undecaprenyl-diphospho-N-acetylmuramoyl-(N-acetylglucosamine)-L-alanyl-gamma-D-glutamyl-L-lysyl-D-alanyl-D-alanine + UDP  (cytoplasm)
   Genes: fig|6666666.1014822.peg.1560

26. glutamine synthetase (uaaGgla) (GLNSP2), EC 6.3.1.2, 6.3.5.-
   ATP + Ammonium + Undecaprenyl-diphospho-N-acetylmuramoyl-(N-acetylglucosamine)-L-alanyl-gamma-D-glutamyl-L-lysyl-D-alanyl-D-alanine -> ADP + proton + hydrogenphosphate + Undecaprenyl-diphospho-N-acetylmuramoyl-(N-acetylglucosamine)-L-alanyl-D-isoglutaminyl-L-lysyl-D-alanyl-D-alanine  (cytoplasm)
   Genes: fig|6666666.1014822.peg.1035

27. Undecaprenyl diphosphate synthase (UDCPDPS), EC 2.5.1, 2.5.1.31, 2.5.1.
   Farnesyl diphosphate + 8 Isopentenyl diphosphate -> 8 Diphosphate + Undecaprenyl diphosphate  (cytoplasm)
   Genes: fig|6666666.1014822.peg.2359